# Metabolic pathways - Salmonella enterica subsp. enterica serovar Cubana (part 10 of 10)
KEGG pathway seec01100
Organism: Salmonella enterica subsp. enterica serovar Cubana (Prokaryotes > Bacteria > Enterobacteria > Salmonella)
Genes are placed on KEGG's reference pathway by orthology. The organism may not use every step.

## Further reactions
- Nicotinamide D-ribonucleotide <=> Nicotinate D-ribonucleotide. Nicotinamide D-ribonucleotide + H2O <=> Nicotinate D-ribonucleotide + Ammonia (R02322, EC 3.5.1.42). Catalysed by nicotinamide-nucleotide amidase: CFSAN002050_20445.
- Nicotinamide-beta-riboside <=> Nicotinamide D-ribonucleotide. ATP + Nicotinamide-beta-riboside <=> ADP + Nicotinamide D-ribonucleotide (R02324, EC 2.7.1.22). Catalysed by HTH-type transcriptional regulator, transcriptional repressor of NAD biosynthesis genes: CFSAN002050_06385.
- Propane-1,2-diol <=> Propanal. Propane-1,2-diol <=> Propanal + H2O (R02376, EC 4.2.1.28). Catalysed by propanediol dehydratase large subunit: pduC (CFSAN002050_17160); propanediol dehydratase medium subunit: pduD (CFSAN002050_17165); propanediol dehydratase small subunit: pduE (CFSAN002050_17170).
- Propane-1-ol <=> Propanal. Propane-1-ol + NAD+ <=> Propanal + NADH + H+ (R02377, EC 1.1.1.202). Catalysed by 1-propanol dehydrogenase: CFSAN002050_17220.
- L-Rhamnose <=> L-Rhamnulose (R02437, EC 5.3.1.14). Catalysed by L-rhamnose isomerase: CFSAN002050_03110.
- L-Rhamnulose <=> L-Rhamnulose 1-phosphate. ATP + L-Rhamnulose <=> ADP + L-Rhamnulose 1-phosphate (R03014, EC 2.7.1.5). Catalysed by rhamnulokinase: rhaB.
- L-Rhamnulose 1-phosphate <=> Glycerone phosphate. L-Rhamnulose 1-phosphate <=> Glycerone phosphate + (S)-Lactaldehyde (R02263, EC 4.1.2.19). Catalysed by rhamnulose-1-phosphate aldolase: CFSAN002050_03105.
- L-Rhamnonate <=> 2-Dehydro-3-deoxy-L-rhamnonate. L-Rhamnonate <=> 2-Dehydro-3-deoxy-L-rhamnonate + H2O (R03774, EC 4.2.1.90). Catalysed by L-rhamnonate dehydratase: CFSAN002050_18380.
- 2-Dehydro-3-deoxy-L-rhamnonate <=> (S)-Lactaldehyde. 2-Dehydro-3-deoxy-L-rhamnonate <=> (S)-Lactaldehyde + Pyruvate (R02261, EC 4.1.2.53). Catalysed by 2-dehydro-3-deoxy-L-rhamnonate aldolase: CFSAN002050_18370.
- Deoxycytidine <=> Deoxyuridine. Deoxycytidine + H2O <=> Deoxyuridine + Ammonia (R02485, EC 3.5.4.5). Catalysed by cytidine deaminase: CFSAN002050_17920.
- Deoxyuridine <=> dUMP. ATP + Deoxyuridine <=> ADP + dUMP (R02099, EC 2.7.1.21). Catalysed by thymidine kinase: CFSAN002050_15215.
- Deoxyuridine <=> dUMP. dUMP + H2O <=> Deoxyuridine + Orthophosphate (R02102, EC 3.1.3.5, 3.1.3.89, 3.1.3.-). Catalysed by 5'-nucleotidase: CFSAN002050_10020; 5'/3'-nucleotidase: surE; 5'-deoxynucleotidase: CFSAN002050_18585; pyrimidine 5'-nucleotidase: CFSAN002050_06280; 5'-nucleotidase / UDP-sugar diphosphatase: ushA.
- Deoxyuridine <=> Uracil. Deoxyuridine + Orthophosphate <=> Uracil + 2-Deoxy-D-ribose 1-phosphate (R02484, EC 2.4.2.3, 2.4.2.4, 2.4.2.1). Catalysed by uridine phosphorylase: CFSAN002050_02435, CFSAN002050_02725; thymidine phosphorylase: CFSAN002050_06325; purine-nucleoside phosphorylase: CFSAN002050_19050; purine-nucleoside phosphorylase: deoD.
- (R)-Lactaldehyde <=> Methylglyoxal. (R)-Lactaldehyde + NAD+ <=> Methylglyoxal + NADH + H+ (R02527, EC 1.1.1.79). Catalysed by glyoxylate/hydroxypyruvate reductase: ghrA.
- (R)-S-Lactoylglutathione <=> Methylglyoxal. (R)-S-Lactoylglutathione <=> Glutathione + Methylglyoxal (R02530, EC 4.4.1.5). Catalysed by lactoylglutathione lyase: CFSAN002050_13575.
- Mannitol <=> D-Mannitol 1-phosphate. Protein N(pi)-phospho-L-histidine + Mannitol <=> Protein histidine + D-Mannitol 1-phosphate (R02704, EC 2.7.1.197). Catalysed by mannitol PTS system EIICBA or EIICB component: CFSAN002050_25395.
- beta-D-Fructose 6-phosphate <=> alpha-D-Glucose 6-phosphate. alpha-D-Glucose 6-phosphate <=> beta-D-Fructose 6-phosphate (R02740, EC 5.3.1.9). Catalysed by glucose-6-phosphate isomerase: pgi.
- 2-Deoxy-D-ribose 1-phosphate <=> 2-Deoxy-D-ribose 5-phosphate (R02749, EC 5.4.2.7). Catalysed by phosphopentomutase: CFSAN002050_06330.
- 2-Deoxy-D-ribose 5-phosphate <=> D-Glyceraldehyde 3-phosphate. 2-Deoxy-D-ribose 5-phosphate <=> D-Glyceraldehyde 3-phosphate + Acetaldehyde (R01066, EC 4.1.2.4). Catalysed by deoxyribose-phosphate aldolase: CFSAN002050_06320.
- 2-Deoxy-D-ribose 5-phosphate <=> Deoxyribose. 2-Deoxy-D-ribose 5-phosphate + ADP <=> Deoxyribose + ATP (R02750, EC 2.7.1.15). Catalysed by ribokinase: CFSAN002050_01840, CFSAN002050_02310.
- 3-Oxoacyl-[acyl-carrier protein] <=> (3R)-3-Hydroxyacyl-[acyl-carrier protein]. (3R)-3-Hydroxyacyl-[acyl-carrier protein] + NADP+ <=> 3-Oxoacyl-[acyl-carrier protein] + NADPH + H+ (R02767, EC 1.1.1.100). Catalysed by 3-oxoacyl-[acyl-carrier protein] reductase: fabG.
- (3R)-3-Hydroxyacyl-[acyl-carrier protein] <=> trans-2,3-Dehydroacyl-[acyl-carrier protein]. (3R)-3-Hydroxyacyl-[acyl-carrier protein] <=> trans-2,3-Dehydroacyl-[acyl-carrier protein] + H2O (R10208, EC 4.2.1.59). Catalysed by 3-hydroxyacyl-[acyl-carrier protein] dehydratase / trans-2-decenoyl-[acyl-carrier protein] isomerase: CFSAN002050_11725; 3-hydroxyacyl-[acyl-carrier-protein] dehydratase: CFSAN002050_07675.
- UDP-N-acetylmuramoyl-L-alanine <=> UDP-N-acetylmuramoyl-L-alanyl-D-glutamate. ATP + UDP-N-acetylmuramoyl-L-alanine + D-Glutamate <=> ADP + Orthophosphate + UDP-N-acetylmuramoyl-L-alanyl-D-glutamate (R02783, EC 6.3.2.9). Catalysed by UDP-N-acetylmuramoylalanine--D-glutamate ligase: murD (CFSAN002050_07075).
- UDP-N-acetylmuramoyl-L-alanyl-gamma-D-glutamyl-L-lysine <=> UDPMurNAc(oyl-L-Ala-D-gamma-Glu-L-Lys-D-Ala-D-Ala). ATP + UDP-N-acetylmuramoyl-L-alanyl-gamma-D-glutamyl-L-lysine + D-Alanyl-D-alanine <=> ADP + Orthophosphate + UDPMurNAc(oyl-L-Ala-D-gamma-Glu-L-Lys-D-Ala-D-Ala) (R04573, EC 6.3.2.10). Catalysed by UDP-N-acetylmuramoyl-tripeptide--D-alanyl-D-alanine ligase: murF.
- UDPMurNAc(oyl-L-Ala-D-gamma-Glu-L-Lys-D-Ala-D-Ala) <=> MurAc(oyl-L-Ala-D-gamma-Glu-L-Lys-D-Ala-D-Ala)-diphospho-undecaprenol. UDPMurNAc(oyl-L-Ala-D-gamma-Glu-L-Lys-D-Ala-D-Ala) + di-trans,poly-cis-Undecaprenyl phosphate <=> UMP + MurAc(oyl-L-Ala-D-gamma-Glu-L-Lys-D-Ala-D-Ala)-diphospho-undecaprenol (R05629, EC 2.7.8.13). Catalysed by phospho-N-acetylmuramoyl-pentapeptide-transferase: mraY.
- MurAc(oyl-L-Ala-D-gamma-Glu-L-Lys-D-Ala-D-Ala)-diphospho-undecaprenol <=> Undecaprenyl-diphospho-N-acetylmuramoyl-(N-acetylglucosamine)-L-alanyl-gamma-D-glutamyl-L-lysyl-D-alanyl-D-alanine. MurAc(oyl-L-Ala-D-gamma-Glu-L-Lys-D-Ala-D-Ala)-diphospho-undecaprenol + UDP-N-acetyl-alpha-D-glucosamine <=> Undecaprenyl-diphospho-N-acetylmuramoyl-(N-acetylglucosamine)-L-alanyl-gamma-D-glutamyl-L-lysyl-D-alanyl-D-alanine + UDP (R05662, EC 2.4.1.227). Catalysed by UDP-N-acetylglucosamine--N-acetylmuramyl-(pentapeptide) pyrophosphoryl-undecaprenol N-acetylglucosamine transferase: murG.
- XTP <=> Xanthosine 5'-phosphate. XTP + H2O <=> Xanthosine 5'-phosphate + Diphosphate (R02720, EC 3.6.1.66). Catalysed by XTP/dITP diphosphohydrolase: CFSAN002050_21870.
- Pantetheine <=> Pantetheine 4'-phosphate. ATP + Pantetheine <=> ADP + Pantetheine 4'-phosphate (R02971, EC 2.7.1.33). Catalysed by type I pantothenate kinase: CFSAN002050_03530.
- UDP-N-acetylmuramoyl-L-alanine <=> UDP-N-acetylmuramate. ATP + UDP-N-acetylmuramate + L-Alanine <=> ADP + Orthophosphate + UDP-N-acetylmuramoyl-L-alanine (R03193, EC 6.3.2.8). Catalysed by UDP-N-acetylmuramate--alanine ligase: murC (CFSAN002050_07090).
- O-Acetyl-L-homoserine <=> L-Cystathionine. O-Acetyl-L-homoserine + L-Cysteine <=> L-Cystathionine + Acetate (R03217, EC 2.5.1.48). Catalysed by cystathionine gamma-synthase: CFSAN002050_03340.
- 3-Hydroxyphenylacetate <=> 3,4-Dihydroxyphenylacetate. 3-Hydroxyphenylacetate + Oxygen + NADH + H+ <=> 3,4-Dihydroxyphenylacetate + NAD+ + H2O (R03299, EC 1.14.14.9). Catalysed by 4-hydroxyphenylacetate 3-monooxygenase: CFSAN002050_11890; flavin reductase (NADH): hpaC.
- 2',3'-Cyclic AMP <=> 3'-AMP. 2',3'-Cyclic AMP + H2O <=> 3'-AMP (R03537, EC 3.1.4.16). Catalysed by 2',3'-cyclic-nucleotide 2'-phosphodiesterase / 3'-nucleotidase: cpdB (CFSAN002050_05420).
- 3'-AMP <=> Adenosine. 3'-AMP + H2O <=> Adenosine + Orthophosphate (R01562, EC 3.1.3.6). Catalysed by 2',3'-cyclic-nucleotide 2'-phosphodiesterase / 3'-nucleotidase: cpdB; 5'/3'-nucleotidase: surE.
- 2',3'-Cyclic UMP <=> 3'-UMP. 2',3'-Cyclic UMP + H2O <=> 3'-UMP (R03538, EC 3.1.4.16). Catalysed by 2',3'-cyclic-nucleotide 2'-phosphodiesterase / 3'-nucleotidase: cpdB.
- 3'-UMP <=> Uridine. 3'-UMP + H2O <=> Uridine + Orthophosphate (R01877, EC 3.1.3.6). Catalysed by 2',3'-cyclic-nucleotide 2'-phosphodiesterase / 3'-nucleotidase: cpdB; 5'/3'-nucleotidase: surE.
- Carbamate <=> Carbamoyl phosphate. ATP + Carbamate <=> ADP + Carbamoyl phosphate (R01395, EC 2.7.2.2, 6.3.5.5). Catalysed by carbamate kinase: CFSAN002050_05745, CFSAN002050_09270; carbamoyl-phosphate synthase large subunit: carB; carbamoyl-phosphate synthase small subunit: CFSAN002050_06780.
- L-Selenocysteine <=> L-Alanine + Hydrogen selenide. L-Selenocysteine + Reduced acceptor <=> Hydrogen selenide + L-Alanine + Acceptor (R03599, EC 4.4.1.16). Catalysed by cysteine desulfurase / selenocysteine lyase: CFSAN002050_13250.
- Hydrogen selenide <=> Selenophosphoric acid. ATP + Hydrogen selenide + H2O <=> AMP + Selenophosphoric acid + Orthophosphate (R03595, EC 2.7.9.3). Catalysed by selenide, water dikinase: CFSAN002050_12885.
- Selenophosphoric acid <=> L-Selenocysteinyl-tRNA(Sec). L-Seryl-tRNA(Sec) + Selenophosphoric acid <=> L-Selenocysteinyl-tRNA(Sec) + Orthophosphate (R08219, EC 2.9.1.1). Catalysed by L-seryl-tRNA(Ser) seleniumtransferase: CFSAN002050_05635, CFSAN002050_25385.
- Linoleate <=> Phosphatidylcholine. Phosphatidylcholine + H2O <=> 1-Acyl-sn-glycero-3-phosphocholine + Linoleate (R07064, EC 3.1.1.4). Catalysed by phospholipase A1/A2: CFSAN002050_02665.
- Glutaminyl-tRNA <=> L-Glutamine. ATP + L-Glutamine + tRNA(Gln) <=> AMP + Diphosphate + Glutaminyl-tRNA (R03652, EC 6.1.1.18). Catalysed by glutaminyl-tRNA synthetase: CFSAN002050_10045.
- Phylloquinone <=> Phylloquinol. Phylloquinone + NADH + H+ <=> Phylloquinol + NAD+ (R03816, EC 1.6.5.2). Catalysed by NAD(P)H dehydrogenase (quinone): CFSAN002050_11985; NAD(P)H dehydrogenase (quinone): CFSAN002050_05410.
- 2',3'-Cyclic CMP <=> 3'-CMP. 2',3'-Cyclic CMP + H2O <=> 3'-CMP (R03929, EC 3.1.4.16). Catalysed by 2',3'-cyclic-nucleotide 2'-phosphodiesterase / 3'-nucleotidase: cpdB.
- 3'-CMP <=> Cytidine. 3'-CMP + H2O <=> Cytidine + Orthophosphate (R02370, EC 3.1.3.6). Catalysed by 2',3'-cyclic-nucleotide 2'-phosphodiesterase / 3'-nucleotidase: cpdB; 5'/3'-nucleotidase: surE.
- 3-Hydroxyisovaleryl-CoA <=> 3-Methylcrotonyl-CoA. 3-Hydroxyisovaleryl-CoA <=> 3-Methylcrotonyl-CoA + H2O (R04137, EC 4.2.1.17). Catalysed by 3-hydroxyacyl-CoA dehydrogenase / enoyl-CoA hydratase / 3-hydroxybutyryl-CoA epimerase: fadJ; 3-hydroxyacyl-CoA dehydrogenase / enoyl-CoA hydratase / 3-hydroxybutyryl-CoA epimerase / enoyl-CoA isomerase: fadB.
- 2-Aminoethylphosphonate <=> Phosphonoacetaldehyde. 2-Aminoethylphosphonate + Pyruvate <=> Phosphonoacetaldehyde + L-Alanine (R04152, EC 2.6.1.37). Catalysed by 2-aminoethylphosphonate-pyruvate transaminase: CFSAN002050_08760.
- alpha-D-Galactosyl-(1->4)-beta-D-galactosyl-(1->4)-beta-D-glucosyl-(1<->1)-ceramide <=> Lactosylceramide. alpha-D-Galactosyl-(1->4)-beta-D-galactosyl-(1->4)-beta-D-glucosyl-(1<->1)-ceramide + H2O <=> D-Galactose + Lactosylceramide (R03618, EC 3.2.1.22). Catalysed by alpha-galactosidase: CFSAN002050_04745.
- (2S,3S)-3-Hydroxy-2-methylbutanoyl-CoA <=> 2-Methylacetoacetyl-CoA. (2S,3S)-3-Hydroxy-2-methylbutanoyl-CoA + NAD+ <=> 2-Methylacetoacetyl-CoA + NADH + H+ (R04203, EC 1.1.1.35). Catalysed by 3-hydroxyacyl-CoA dehydrogenase / enoyl-CoA hydratase / 3-hydroxybutyryl-CoA epimerase: fadJ; 3-hydroxyacyl-CoA dehydrogenase / enoyl-CoA hydratase / 3-hydroxybutyryl-CoA epimerase / enoyl-CoA isomerase: fadB.
- (2S,3S)-3-Hydroxy-2-methylbutanoyl-CoA <=> 2-Methylbut-2-enoyl-CoA. (2S,3S)-3-Hydroxy-2-methylbutanoyl-CoA <=> 2-Methylbut-2-enoyl-CoA + H2O (R04204, EC 4.2.1.17). Catalysed by 3-hydroxyacyl-CoA dehydrogenase / enoyl-CoA hydratase / 3-hydroxybutyryl-CoA epimerase: fadJ; 3-hydroxyacyl-CoA dehydrogenase / enoyl-CoA hydratase / 3-hydroxybutyryl-CoA epimerase / enoyl-CoA isomerase: fadB.
- L-Selenocysteine <=> L-Selenocystathionine. O-Phosphorylhomoserine + L-Selenocysteine <=> L-Selenocystathionine + Orthophosphate (R04944, EC 2.5.1.48). Catalysed by cystathionine gamma-synthase: CFSAN002050_03340.
- L-Selenocystathionine <=> Selenohomocysteine. L-Selenocystathionine + H2O <=> Selenohomocysteine + Ammonia + Pyruvate (R04941, EC 4.4.1.13). Catalysed by cysteine-S-conjugate beta-lyase: CFSAN002050_14820, CFSAN002050_22750; cysteine-S-conjugate beta-lyase: CFSAN002050_14180.
- Selenohomocysteine <=> L-Selenomethionine. Selenohomocysteine + 5-Methyltetrahydropteroyltri-L-glutamate <=> L-Selenomethionine + Tetrahydropteroyltri-L-glutamate (R09365, EC 2.1.1.13, 2.1.1.14). Catalysed by 5-methyltetrahydrofolate--homocysteine methyltransferase: metH; 5-methyltetrahydropteroyltriglutamate--homocysteine methyltransferase: CFSAN002050_02705.
- L-Selenomethionine <=> Selenomethionyl-tRNA(Met). ATP + L-Selenomethionine + tRNA(Met) <=> AMP + Diphosphate + Selenomethionyl-tRNA(Met) (R04773, EC 6.1.1.10). Catalysed by methionyl-tRNA synthetase: metG (CFSAN002050_17770).
- L-Selenocysteine <=> L-Selenocystathionine. O-Succinyl-L-homoserine + L-Selenocysteine <=> L-Selenocystathionine + Succinate (R04946, EC 2.5.1.48). Catalysed by cystathionine gamma-synthase: CFSAN002050_03340.
- 2',3'-Cyclic GMP <=> Guanosine 3'-phosphate. 2',3'-Cyclic GMP + H2O <=> Guanosine 3'-phosphate (R05135, EC 3.1.4.16). Catalysed by 2',3'-cyclic-nucleotide 2'-phosphodiesterase / 3'-nucleotidase: cpdB.
- Guanosine 3'-phosphate <=> Guanosine. Guanosine 3'-phosphate + H2O <=> Guanosine + Orthophosphate (R02148, EC 3.1.3.6). Catalysed by 2',3'-cyclic-nucleotide 2'-phosphodiesterase / 3'-nucleotidase: cpdB; 5'/3'-nucleotidase: surE.
- trans-3-Chloroallyl aldehyde <=> trans-3-Chloro-2-propene-1-ol. trans-3-Chloro-2-propene-1-ol + NAD+ <=> trans-3-Chloroallyl aldehyde + NADH + H+ (R05233, EC 1.1.1.1). Catalysed by alcohol dehydrogenase: CFSAN002050_03100; S-(hydroxymethyl)glutathione dehydrogenase / alcohol dehydrogenase: CFSAN002050_14555; acetaldehyde dehydrogenase / alcohol dehydrogenase: CFSAN002050_10675, CFSAN002050_15210; alcohol dehydrogenase, propanol-preferring: adhP.
- cis-3-Chloroallyl aldehyde <=> cis-3-Chloro-2-propene-1-ol. cis-3-Chloro-2-propene-1-ol + NAD+ <=> cis-3-Chloroallyl aldehyde + NADH + H+ (R05234, EC 1.1.1.1). Catalysed by alcohol dehydrogenase: CFSAN002050_03100; S-(hydroxymethyl)glutathione dehydrogenase / alcohol dehydrogenase: CFSAN002050_14555; acetaldehyde dehydrogenase / alcohol dehydrogenase: CFSAN002050_10675, CFSAN002050_15210; alcohol dehydrogenase, propanol-preferring: adhP.
- Chloroacetic acid <=> Glycolate. Chloroacetic acid + H2O <=> Glycolate + Hydrochloric acid (R05287, EC 3.8.1.3). Catalysed by haloacetate dehalogenase: CFSAN002050_08255.
- cis-2-Chloro-4-carboxymethylenebut-2-en-1,4-olide <=> 2-Chloromaleylacetate. cis-2-Chloro-4-carboxymethylenebut-2-en-1,4-olide + H2O <=> 2-Chloromaleylacetate (R05511, EC 3.1.1.45). Catalysed by carboxymethylenebutenolidase: CFSAN002050_02720.
- D-Galactarate <=> 5-Dehydro-4-deoxy-D-glucarate. D-Galactarate <=> 5-Dehydro-4-deoxy-D-glucarate + H2O (R05608, EC 4.2.1.42). Catalysed by galactarate dehydratase: garD (CFSAN002050_23240); L-talarate/galactarate dehydratase: CFSAN002050_25455.
- Reduced riboflavin <=> Riboflavin. Reduced riboflavin + NADP+ <=> Riboflavin + NADPH + H+ (R05707, EC 1.5.1.41). Catalysed by NAD(P)H-flavin reductase: fre.
- Cobalt-precorrin 3 <=> Cobalt-precorrin 4. Cobalt-precorrin 3 + S-Adenosyl-L-methionine <=> Cobalt-precorrin 4 + S-Adenosyl-L-homocysteine (R05809, EC 2.1.1.131). Catalysed by precorrin-3B C17-methyltransferase / cobalt-factor III methyltransferase: cbiH.
- D-Sorbitol <=> Sorbitol 6-phosphate. Protein N(pi)-phospho-L-histidine + D-Sorbitol <=> Protein histidine + Sorbitol 6-phosphate (R05820, EC 2.7.1.198). Catalysed by glucitol/sorbitol PTS system EIIA component: CFSAN002050_20470; glucitol/sorbitol PTS system EIIB component: srlE (CFSAN002050_20465); glucitol/sorbitol PTS system EIIC component: srlA (CFSAN002050_20460).
- Sorbitol 6-phosphate <=> D-Fructose 6-phosphate. Sorbitol 6-phosphate + NAD+ <=> D-Fructose 6-phosphate + NADH + H+ (R07133, EC 1.1.1.140). Catalysed by sorbitol-6-phosphate 2-dehydrogenase: CFSAN002050_20475.
- L-Allothreonine <=> Glycine. L-Allothreonine <=> Glycine + Acetaldehyde (R06171, EC 4.1.2.48). Catalysed by threonine aldolase: CFSAN002050_11030.
- Quinate <=> 3-Dehydroquinate. Quinate + NADP+ <=> 3-Dehydroquinate + NADPH + H+ (R06846, EC 1.1.1.282). Catalysed by quinate/shikimate dehydrogenase: CFSAN002050_13185.
- 1-(1-Alkenyl)-sn-glycero-3-phosphoethanolamine <=> O-1-Alk-1-enyl-2-acyl-sn-glycero-3-phosphoethanolamine. O-1-Alk-1-enyl-2-acyl-sn-glycero-3-phosphoethanolamine + H2O <=> 1-(1-Alkenyl)-sn-glycero-3-phosphoethanolamine + Carboxylate (R07379, EC 3.1.1.4). Catalysed by phospholipase A1/A2: CFSAN002050_02665.
- (R)-Lipoate <=> Lipoyl-AMP. ATP + (R)-Lipoate <=> Diphosphate + Lipoyl-AMP (R07770, EC 6.3.1.20). Catalysed by lipoate---protein ligase: lplA.
- 4-Fluoromuconolactone <=> 2-Maleylacetate. 4-Fluoromuconolactone + H2O <=> 2-Maleylacetate + Hydrofluoric acid (R08121, EC 3.1.1.45). Catalysed by carboxymethylenebutenolidase: CFSAN002050_02720.
- FADH2 <=> FAD. FADH2 + NAD+ <=> FAD + NADH + H+ (R09748, EC 1.5.1.36). Catalysed by flavin reductase (NADH): hpaC.
- Reduced riboflavin <=> Riboflavin. Reduced riboflavin + NAD+ <=> Riboflavin + NADH + H+ (R09750, EC 1.5.1.36, 1.5.1.41). Catalysed by flavin reductase (NADH): hpaC; NAD(P)H-flavin reductase: fre.
- 1D-chiro-Inositol <=> 1-Keto-D-chiro-inositol. 1D-chiro-Inositol + NAD+ <=> 1-Keto-D-chiro-inositol + NADH + H+ (R09951, EC 1.1.1.369). Catalysed by myo-inositol 2-dehydrogenase / D-chiro-inositol 1-dehydrogenase: CFSAN002050_05535, CFSAN002050_05570.
- 1-Keto-D-chiro-inositol <=> 2,4,6/3,5-Pentahydroxycyclohexanone (R09952, EC 5.3.99.11). Catalysed by 2-keto-myo-inositol isomerase: CFSAN002050_05545, CFSAN002050_05580.
- Linamarin <=> Acetone cyanohydrin. Linamarin + H2O <=> Acetone cyanohydrin + beta-D-Glucose (R10040, EC 3.2.1.21). Catalysed by beta-glucosidase: CFSAN002050_17830.
- Biotin sulfoxide <=> Biotin. Biotin sulfoxide + NADPH + H+ <=> Biotin + NADP+ + H2O (R10127, EC 1.-.-.-). Catalysed by biotin/methionine sulfoxide reductase: bisC (CFSAN002050_25190).
- Propane-1,2-diol <=> Hydroxyacetone. Propane-1,2-diol + NAD+ <=> Hydroxyacetone + NADH + H+ (R10717, EC 1.1.1.6). Catalysed by glycerol dehydrogenase: gldA.
- L-Allothreonine <=> L-2-Amino-3-oxobutanoic acid. L-Allothreonine + NADP+ <=> L-2-Amino-3-oxobutanoic acid + NADPH + H+ (R10851, EC 1.1.1.381). Catalysed by 3-hydroxy acid dehydrogenase / malonic semialdehyde reductase: CFSAN002050_13955.
- (S)-2-Aminobutanoate <=> 2-Oxobutanoate. (S)-2-Aminobutanoate + 2-Oxoglutarate <=> 2-Oxobutanoate + L-Glutamate (R10991, EC 2.6.1.42). Catalysed by branched-chain amino acid aminotransferase: CFSAN002050_02390.
- (S)-2-Aminobutanoate <=> gamma-L-Glutamyl-L-2-aminobutyrate. ATP + L-Glutamate + (S)-2-Aminobutanoate <=> ADP + Orthophosphate + gamma-L-Glutamyl-L-2-aminobutyrate (R10993, EC 6.3.2.2). Catalysed by glutamate---cysteine ligase: CFSAN002050_20385.
- gamma-L-Glutamyl-L-2-aminobutyrate <=> Ophthalmate. ATP + gamma-L-Glutamyl-L-2-aminobutyrate + Glycine <=> ADP + Orthophosphate + Ophthalmate (R10994, EC 6.3.2.3). Catalysed by glutathione synthase: CFSAN002050_21830.
- (R)-Lipoate <=> Enzyme N6-(lipoyl)lysine. ATP + (R)-Lipoate + [Lipoyl-carrier protein]-L-lysine <=> Protein N6-(lipoyl)lysine + AMP + Diphosphate (R11143, EC 6.3.1.20). Catalysed by lipoate---protein ligase: lplA.
- H. pylori KDO2-lipid IVA <=> Stearoyl-KDO2-lipid IVA. Octadecanoyl-[acyl-carrier protein] + H. pylori KDO2-lipid IVA <=> Stearoyl-KDO2-lipid IVA + Acyl-carrier protein (R12193, EC 2.3.1.-). Catalysed by Kdo2-lipid IVA lauroyltransferase/acyltransferase: CFSAN002050_12165.
- Acyl-[acyl-carrier protein] <=> Acyl phosphate. Acyl-[acyl-carrier protein] + Orthophosphate <=> Acyl phosphate + Acyl-carrier protein (R12240, EC 2.3.1.274). Catalysed by phosphate acyltransferase: CFSAN002050_12350.
- (R)-Lipoate <=> Lipoylprotein. ATP + (R)-Lipoate + Glycine cleavage system H <=> Lipoylprotein + AMP + Diphosphate (R12433, EC 6.3.1.20). Catalysed by lipoate---protein ligase: lplA.
- Dihydrolipoate <=> Dihydrolipoyl-AMP. ATP + Dihydrolipoate <=> Dihydrolipoyl-AMP + Diphosphate (R12434). Catalysed by lipoate---protein ligase: lplA.
- Daidzin <=> Daidzein. Daidzin + H2O <=> Daidzein + beta-D-Glucose (R13051, EC 3.2.1.21). Catalysed by beta-glucosidase: CFSAN002050_17830.
- Acyl-[acyl-carrier protein] + Malonyl-[acyl-carrier protein] <=> 3-Oxoacyl-[acyl-carrier protein] + CO2 + Acyl-carrier protein (R02768, EC 2.3.1.179, 2.3.1.41). Catalysed by 3-oxoacyl-[acyl-carrier-protein] synthase I: CFSAN002050_18820; 3-oxoacyl-[acyl-carrier-protein] synthase II: CFSAN002050_12375.

## Other genes on the map
- CFSAN002050_10265: hypothetical protein [K00424; EC 7.1.1.7]
- CFSAN002050_02240: F0F1 ATP synthase subunit A [K02108]
- CFSAN002050_02230: F0F1 ATP synthase subunit B [K02109]
- CFSAN002050_02235: F0F1 ATP synthase subunit C [K02110]
- CFSAN002050_02220: F0F1 ATP synthase subunit alpha [K02111; EC 7.1.2.2, 7.2.2.1]
- CFSAN002050_02210: F0F1 ATP synthase subunit beta [K02112; EC 7.1.2.2, 7.2.2.1]
- CFSAN002050_02225: F0F1 ATP synthase subunit delta [K02113]
- atpC (CFSAN002050_02205): F0F1 ATP synthase subunit epsilon [K02114]
- CFSAN002050_02215: F0F1 ATP synthase subunit gamma [K02115]
- CFSAN002050_08815: cytochrome O ubiquinol oxidase [K02299]
- CFSAN002050_08810: cytochrome O ubiquinol oxidase [K02300]
- fucU (CFSAN002050_21245): L-fucose mutarotase [K02431; EC 5.1.3.29]
- nagB (CFSAN002050_10035): glucosamine-6-phosphate deaminase [K02564; EC 3.5.99.6]
- CFSAN002050_25565: UDP-D-galactose:(glucosyl)lipopolysaccharide-1,6-D-galactosyltransferase [K02840; EC 2.4.1.-]
- CFSAN002050_25530: ADP-heptose:LPS heptosyl transferase [K02841; EC 2.4.99.23]
- CFSAN002050_25525: ADP-heptose:LPS heptosyl transferase [K02843; EC 2.4.99.24]
- CFSAN002050_25580: glucosyltransferase [K02844; EC 2.4.1.-]
- CFSAN002050_25535: ligase [K02847; EC 2.4.99.26]
- CFSAN002050_25575: lipopolysaccharide core heptose(I) kinase RfaP [K02848; EC 2.7.1.235]
- CFSAN002050_25585: lipopolysaccharide core heptosyltransferase RfaQ [K02849; EC 2.4.99.25]
- CFSAN002050_25550: hypothetical protein [K02850; EC 2.7.1.-]
- CFSAN002050_25560: lipopolysaccharide 1,3-galactosyltransferase [K03278; EC 2.4.1.44]
- CFSAN002050_25555: lipopolysaccharide 1,2-glucosyltransferase [K03279; EC 2.4.1.58]
- CFSAN002050_25540: lipopolysaccharide 1,2-N-acetylglucosaminetransferase [K03280; EC 2.4.1.56]
- CFSAN002050_02005: trimethylamine N-oxide reductase cytochrome C subunit [K03532]
- torD (CFSAN002050_01995): chaperone protein TorD [K03533]
- CFSAN002050_07055: cell division protein FtsI [K03587; EC 3.4.16.4]
- CFSAN002050_15655: cell division protein FtsI [K03587; EC 3.4.16.4]
- mtgA (CFSAN002050_23595): monofunctional biosynthetic peptidoglycan transglycosylase [K03814; EC 2.4.99.28]
- CFSAN002050_12445: NADH dehydrogenase [K03885; EC 1.6.5.9]
- mrcB (CFSAN002050_07485): bifunctional glycosyl transferase/transpeptidase [K05365; EC 2.4.99.28, 3.4.16.4]
- mrcA (CFSAN002050_24425): penicillin-binding protein 1a [K05366; EC 2.4.99.28, 3.4.16.4]
- CFSAN002050_19605: penicillin-binding protein 1C [K05367; EC 2.4.99.28]
- CFSAN002050_09810: penicillin-binding protein 2 [K05515; EC 3.4.16.4]
- CFSAN002050_16370: penicillin-binding protein 2 [K05515; EC 3.4.16.4]
- CFSAN002050_09795: D-alanyl-D-alanine carboxypeptidase [K07258; EC 3.4.16.4]
- CFSAN002050_10865: D-alanyl-D-alanine carboxypeptidase [K07258; EC 3.4.16.4]
- CFSAN002050_17270: D-alanyl-D-alanine carboxypeptidase [K07258; EC 3.4.16.4]
- CFSAN002050_23470: D-alanyl-D-alanine carboxypeptidase [K07259; EC 3.4.16.4, 3.4.21.-]
- CFSAN002050_02965: alpha-glucosidase [K15922; EC 3.2.1.199]
- CFSAN002050_19335: esterase [K21469; EC 3.4.16.4]
- CFSAN002050_15445: membrane protein [K22501; EC 7.1.1.7]
- CFSAN002050_23330: hypothetical protein [K24843]

## Modules complete in this genome
- Valine/isoleucine biosynthesis, pyruvate => valine / 2-oxobutanoate => isoleucine (M00019)
- Serine biosynthesis, glycerate-3P => serine (M00020)
- Cysteine biosynthesis, serine => cysteine (M00021)
- Shikimate pathway, phosphoenolpyruvate + erythrose-4P => chorismate (M00022)
- Tryptophan biosynthesis, chorismate => tryptophan (M00023)
- Phenylalanine biosynthesis, chorismate => phenylpyruvate => phenylalanine (M00024)
- Tyrosine biosynthesis, chorismate => HPP => tyrosine (M00025)
- Riboflavin biosynthesis, plants and bacteria, GTP => riboflavin/FMN/FAD (M00125)
- Tetrahydrofolate biosynthesis, GTP => THF (M00126)
- Fumarate reductase, prokaryotes (M00150)
- C10-C20 isoprenoid biosynthesis, bacteria (M00364)
- Histidine biosynthesis, PRPP => histidine (M00026)
- Ornithine biosynthesis, glutamate => ornithine (M00028)
- Thiamine biosynthesis, prokaryotes, AIR (+ DXP/tyrosine) => TMP/TPP (M00127)
- De novo purine biosynthesis, PRPP + glutamine => IMP (M00048)
- Adenine ribonucleotide biosynthesis, IMP => ADP,ATP (M00049)
- Guanine ribonucleotide biosynthesis, IMP => GDP,GTP (M00050)
- De novo pyrimidine biosynthesis, glutamine (+ PRPP) => UMP (M00051)
- Pyrimidine ribonucleotide biosynthesis, UMP => UDP/UTP,CDP/CTP (M00052)
- Deoxyribonucleotide biosynthesis, ADP/GDP/CDP/UDP => dATP/dGTP/dCTP/dUTP (M00053)
- beta-Oxidation, acyl-CoA synthesis (M00086)
- Polyamine biosynthesis, arginine => agmatine => putrescine => spermidine (M00133)
- KDO2-lipid A biosynthesis, Raetz pathway, LpxL-LpxM type (M00060)
- Glucuronate degradation, glucuronate => pyruvate + glyceraldehyde-3P (M00061)
- CMP-KDO biosynthesis, ribulose-5P => CMP-KDO (M00063)
- ADP-LDmanHep biosynthesis, sedoheptulose-7P => ADP-LDmanHep (M00064)
- Cytochrome bd ubiquinol oxidase (M00153)
- Histidine degradation, histidine => N-formiminoglutamate => glutamate (M00045)
- NADH:quinone oxidoreductase, prokaryotes (M00144)
- Succinate dehydrogenase, prokaryotes (M00149)
- Citrate cycle, first carbon oxidation, oxaloacetate => 2-oxoglutarate (M00010)
- Citrate cycle, second carbon oxidation, 2-oxoglutarate => oxaloacetate (M00011)
- Glyoxylate cycle (M00012)
- Glycolysis, core module involving three-carbon compounds (M00002)
- Gluconeogenesis, oxaloacetate => fructose-6P (M00003)
- Pentose phosphate pathway (Pentose phosphate cycle) (M00004)
- PRPP biosynthesis, ribose-5P => PRPP (M00005)
- Pentose phosphate pathway, oxidative phase, glucose-6P => ribulose-5P (M00006)
- Glycolysis (Embden-Meyerhof pathway), glucose => pyruvate (M00001)
- NAD biosynthesis, aspartate => quinolinate => NAD (M00115)
- Menaquinone biosynthesis, chorismate (+ polyprenyl-PP) => menaquinol (M00116)
- Ubiquinone biosynthesis, prokaryotes, chorismate (+ polyprenyl-PP) => ubiquinol (M00117)
- Glutathione biosynthesis, glutamate => glutathione (M00118)
- Pantothenate biosynthesis, valine/L-aspartate => pantothenate (M00119)
- Pentose phosphate pathway, non-oxidative phase, fructose-6P => ribose-5P (M00007)
- Entner-Doudoroff pathway, glucose-6P => glyceraldehyde-3P + pyruvate (M00008)
- Citrate cycle (TCA cycle, Krebs cycle) (M00009)
- Proline biosynthesis, glutamate => proline (M00015)
- Lysine biosynthesis, succinyl-DAP pathway, aspartate => lysine (M00016)
- Methionine biosynthesis, aspartate => homoserine => methionine (M00017)
- Threonine biosynthesis, aspartate => homoserine => threonine (M00018)
- Coenzyme A biosynthesis, pantothenate => CoA (M00120)
- Heme biosynthesis, plants and bacteria, glutamate => heme (M00121)
- Cobalamin biosynthesis, cobyrinate a,c-diamide => cobalamin (M00122)
- Biotin biosynthesis, pimeloyl-ACP/CoA => biotin (M00123)
- Pyridoxal phosphate biosynthesis, erythrose-4P => pyridoxal-P (M00124)
- C5 isoprenoid biosynthesis, non-mevalonate pathway (M00096)
- Assimilatory sulfate reduction, sulfate => H2S (M00176)
- Homoprotocatechuate degradation, homoprotocatechuate => 2-oxohept-3-enedioate (M00533)
- UDP-Glc biosynthesis, Glc => UDP-Glc (M00549)
- Ascorbate degradation, ascorbate => D-xylulose-5P (M00550)
- Galactonate degradation, De Ley-Doudoroff pathway, galactonate => glycerate-3P (M00552)
- Glycine cleavage system (M00621)
- Galactose degradation, Leloir pathway, galactose => alpha-D-glucose-1P (M00632)
- Und-P-alpha-L-Ara4N biosynthesis, UDP-Glc => UDP-L-Ara4FN => Und-P-alpha-L-Ara4N (M00761)
- Cytochrome o ubiquinol oxidase (M00417)
- UDP-Gal biosynthesis, Gal => UDP-Gal (M00554)
- Dissimilatory nitrate reduction, nitrate => ammonia (M00530)
- Trehalose biosynthesis, D-glucose-1P => trehalose (M00565)
- Isoleucine biosynthesis, threonine => 2-oxobutanoate => isoleucine (M00570)
- Pimeloyl-ACP biosynthesis, BioC-BioH pathway, malonyl-ACP => pimeloyl-ACP (M00572)
- F-type ATPase, prokaryotes and chloroplasts (M00157)
- Phosphate acetyltransferase-acetate kinase pathway, acetyl-CoA => acetate (M00579)
- Leucine biosynthesis, 2-oxoisovalerate => 2-oxoisocaproate (M00432)
- Fatty acid biosynthesis, initiation (M00082)
- Fatty acid biosynthesis, elongation (M00083)
- CAM (Crassulacean acid metabolism), dark (M00168)
- Pyruvate oxidation, pyruvate => acetyl-CoA (M00307)
- beta-Oxidation (M00087)
- Phosphatidylethanolamine (PE) biosynthesis, PA => PS => PE (M00093)
- Arginine biosynthesis, ornithine => arginine (M00844)
- Siroheme biosynthesis, glutamyl-tRNA => siroheme (M00846)
- Glycogen degradation, glycogen => glucose-6P (M00855)
- Glycogen biosynthesis, glucose-1P => glycogen/starch (M00854)
- Arginine succinyltransferase pathway, arginine => glutamate (M00879)
- Lipoic acid biosynthesis, plants and bacteria, octanoyl-ACP => dihydrolipoyl-E2/H (M00881)
- Molybdenum cofactor biosynthesis, GTP => molybdenum cofactor (M00880)
- Pyrimidine deoxyribonucleotide biosynthesis, UDP => dTTP (M00938)
- Proline degradation, proline => glutamate (M00970)
- Lysine degradation, bacteria, L-lysine => succinate (M00956)
- UDP-GlcNAc biosynthesis, prokaryotes, Fru-6P => UDP-GlcNAc (M00909)
- Thiamine salvage pathway, HMP/HET => TMP (M00899)
- Ubiquinone biosynthesis, O2-independent, prokaryotes, chorismate (+ polyprenyl-PP) => ubiquinol (M00989)
- UDP-MurNAc biosynthesis, Fru-6P => UDP-MurNAc (M00995)
- GDP-L-Fuc biosynthesis, GDP-Man => GDP-L-Fuc (M01016)
- PreQ1 biosynthesis, GTP => 7-Aminomethyl-7-deazaguanine (M00988)
- Sulfoquinovose degradation, sulfoglycolytic Embden-Meyerhof pathway, beta-sulfoquinovose => (S)-DHPS (M01049)
- UDP-ManNAcA biosynthesis, UDP-GlcNAc => UDP-ManNAcA (M01014)
- dTDP-D-Fuc4NAc biosynthesis, Glc-1P => dTDP-D-Fuc4NAc (M01025)
- Methylcitrate cycle (M00982)
- GDP-Man biosynthesis, Fru-6P => GDP-Man (M01000)

## Related pathways
- Glycolysis / Gluconeogenesis; Citrate cycle (TCA cycle); Pentose phosphate pathway; Pentose and glucuronate interconversions; Fructose and mannose metabolism; Galactose metabolism; Ascorbate and aldarate metabolism; Fatty acid biosynthesis; Fatty acid degradation; Ubiquinone and other terpenoid-quinone biosynthesis; Oxidative phosphorylation; Arginine biosynthesis; Purine metabolism; Pyrimidine metabolism; Alanine, aspartate and glutamate metabolism; Glycine, serine and threonine metabolism; Monobactam biosynthesis; Cysteine and methionine metabolism; Valine, leucine and isoleucine degradation; Valine, leucine and isoleucine biosynthesis; Lysine biosynthesis; Lysine degradation; Arginine and proline metabolism; Carbapenem biosynthesis; Histidine metabolism; Tyrosine metabolism; Phenylalanine metabolism; Chlorocyclohexane and chlorobenzene degradation; Benzoate degradation; Fluorobenzoate degradation; Tryptophan metabolism; Phenylalanine, tyrosine and tryptophan biosynthesis; Novobiocin biosynthesis; beta-Alanine metabolism; Taurine and hypotaurine metabolism; Phosphonate and phosphinate metabolism; Selenocompound metabolism; Cyanoamino acid metabolism; D-Amino acid metabolism; Glutathione metabolism; Starch and sucrose metabolism; Amino sugar and nucleotide sugar metabolism; Streptomycin biosynthesis; Polyketide sugar unit biosynthesis; Acarbose and validamycin biosynthesis; Lipopolysaccharide biosynthesis; O-Antigen nucleotide sugar biosynthesis; O-Antigen repeat unit biosynthesis; Exopolysaccharide biosynthesis; Peptidoglycan biosynthesis; Teichoic acid biosynthesis; Glycerolipid metabolism; Inositol phosphate metabolism; Glycerophospholipid metabolism; Ether lipid metabolism; alpha-Linolenic acid metabolism; Sphingolipid metabolism; Pyruvate metabolism; Toluene degradation; Chloroalkane and chloroalkene degradation; Naphthalene degradation; Aminobenzoate degradation; Glyoxylate and dicarboxylate metabolism; Nitrotoluene degradation; Propanoate metabolism; Styrene degradation; Butanoate metabolism; C5-Branched dibasic acid metabolism; One carbon pool by folate; Methane metabolism; Carbon fixation by Calvin cycle; Other carbon fixation pathways; Thiamine metabolism; Riboflavin metabolism; Vitamin B6 metabolism; Nicotinate and nicotinamide metabolism; Pantothenate and CoA biosynthesis; Biotin metabolism; Lipoic acid metabolism; Folate biosynthesis; Porphyrin metabolism; Terpenoid backbone biosynthesis; Pinene, camphor and geraniol degradation; Nitrogen metabolism; Sulfur metabolism; Caprolactam degradation; Degradation of flavonoids; Biosynthesis of various plant secondary metabolites; Biosynthesis of unsaturated fatty acids; Biosynthesis of siderophore group nonribosomal peptides
